909952.3 (emmamglass/PATHGENN): Biosynthesis of unsaturated fatty acids
Organism: Cutibacterium acnes 266
3 reactions and 5 genes.
The model file names no subsystems; reactions are grouped by the subsystem or pathway that their identifiers have in BiGG, VMH, KEGG or MetaCyc, so a group may be only a fragment of its pathway.
Identifiers like cdo:CDOO_09020 are KEGG genes, often of other species, which seem to stand in for this genome's matching genes.

1. rxn07740, EC 1.3.3.6
   (2E,6Z,9Z,12Z,15Z,18Z)-Tetracosahexa-2,6,9,12,15,18-enoyl-CoA + FADH2 → (6Z,9Z,12Z,15Z,18Z)-Tetracosapentaenoyl-CoA + FAD  (cytosol)
   Genes: cdo:CDOO_09020

2. rxn07724, EC 1.3.3.6
   (2E,6Z,9Z,12Z,15Z,18Z,21Z)-Tetracosahepta-2,6,9,12,15,18,21-enoyl- CoA + FADH2 → (6Z,9Z,12Z,15Z,18Z,21Z)-Tetracosahexaenoyl-CoA + FAD  (cytosol)
   Genes: cdo:CDOO_09020

3. rxn07573, EC 1.1.1.-
   3-Oxostearoyl-CoA + NADPH + H+ ⇌ 3-Hydroxystearoyl-CoA + NADP  (cytosol)
   Genes: caw:Q783_09600 or pbv:AR543_00465 or pak:HMPREF0675_4872 or rain:Rai3103_16525

Genes: cdo:CDOO_09020, caw:Q783_09600, pbv:AR543_00465, pak:HMPREF0675_4872, rain:Rai3103_16525